A KEGG organism pathway
Organism: Burkholderia mallei BMQ (Prokaryotes > Bacteria > Betaproteobacteria > Burkholderia) (part 1 of 3)
Projected from a reference pathway through KEGG orthologs, so not all of it need apply to this organism.

## Reaction sequence 1
1) Benzoate <=> (1R,6S)-1,6-Dihydroxycyclohexa-2,4-diene-1-carboxylate. Benzoate + NADH + H+ + Oxygen <=> (1R,6S)-1,6-Dihydroxycyclohexa-2,4-diene-1-carboxylate + NAD+ (R05621, EC 1.14.12.10). Catalysed by benzoate/toluate 1,2-dioxygenase subunit alpha: benA (DM76_4228); benzoate/toluate 1,2-dioxygenase subunit beta: benB (DM76_4229); benzoate/toluate 1,2-dioxygenase reductase component: benC (DM76_4230).
2) (1R,6S)-1,6-Dihydroxycyclohexa-2,4-diene-1-carboxylate <=> Catechol. (1R,6S)-1,6-Dihydroxycyclohexa-2,4-diene-1-carboxylate + NAD+ <=> Catechol + NADH + CO2 + H+ (R00813, EC 1.3.1.25). Catalysed by dihydroxycyclohexadiene carboxylate dehydrogenase: DM76_4231.
3) New starting compound: Toluate <=> cis-1,2-Dihydroxy-4-methylcyclohexa-3,5-diene-1-carboxylate. Toluate + Oxygen + NADH + H+ <=> cis-1,2-Dihydroxy-4-methylcyclohexa-3,5-diene-1-carboxylate + NAD+ (R05290, EC 1.14.12.-). Catalysed by benzoate/toluate 1,2-dioxygenase subunit alpha: benA; benzoate/toluate 1,2-dioxygenase subunit beta: benB; benzoate/toluate 1,2-dioxygenase reductase component: benC.
4) cis-1,2-Dihydroxy-4-methylcyclohexa-3,5-diene-1-carboxylate <=> 4-Methylcatechol. cis-1,2-Dihydroxy-4-methylcyclohexa-3,5-diene-1-carboxylate + NAD+ <=> 4-Methylcatechol + CO2 + NADH + H+ (R05292, EC 1.3.1.67). Catalysed by dihydroxycyclohexadiene carboxylate dehydrogenase: DM76_4231.
5) New starting compound: o-Toluate <=> 1,2-Dihydroxy-6-methylcyclohexa-3,5-dienecarboxylate. o-Toluate + Oxygen + NADH + H+ <=> 1,2-Dihydroxy-6-methylcyclohexa-3,5-dienecarboxylate + NAD+ (R05428, EC 1.14.12.-). Catalysed by benzoate/toluate 1,2-dioxygenase subunit alpha: benA; benzoate/toluate 1,2-dioxygenase subunit beta: benB; benzoate/toluate 1,2-dioxygenase reductase component: benC.
6) 1,2-Dihydroxy-6-methylcyclohexa-3,5-dienecarboxylate <=> 2,3-Dihydroxytoluene. 1,2-Dihydroxy-6-methylcyclohexa-3,5-dienecarboxylate + NAD+ <=> 2,3-Dihydroxytoluene + NADH + CO2 + H+ (R05314, EC 1.3.1.68). Catalysed by dihydroxycyclohexadiene carboxylate dehydrogenase: DM76_4231.
7) New starting compound: m-Methylbenzoate <=> 1,6-Dihydroxy-5-methylcyclohexa-2,4-dienecarboxylate. m-Methylbenzoate + NADH + Oxygen + H+ <=> 1,6-Dihydroxy-5-methylcyclohexa-2,4-dienecarboxylate + NAD+ (R05665, EC 1.14.12.-). Catalysed by benzoate/toluate 1,2-dioxygenase subunit alpha: benA; benzoate/toluate 1,2-dioxygenase subunit beta: benB; benzoate/toluate 1,2-dioxygenase reductase component: benC.
8) 1,6-Dihydroxy-5-methylcyclohexa-2,4-dienecarboxylate <=> 2,3-Dihydroxytoluene. 1,6-Dihydroxy-5-methylcyclohexa-2,4-dienecarboxylate + NAD+ <=> 2,3-Dihydroxytoluene + CO2 + NADH + H+ (R05309, EC 1.3.1.-). Catalysed by dihydroxycyclohexadiene carboxylate dehydrogenase: DM76_4231.

## Reaction sequence 2
1) Oxaloacetate + Propanoyl-CoA <=> 2-Methylcitrate. 2-Methylcitrate + CoA <=> Propanoyl-CoA + Oxaloacetate + H2O (R00931, EC 2.3.3.5). Catalysed by 2-methylcitrate synthase: DM76_4611.
2) 2-Methylcitrate <=> 2-Methyl-trans-aconitate. 2-Methylcitrate <=> 2-Methyl-trans-aconitate + H2O (R11263, EC 4.2.1.117). Catalysed by 2-methylcitrate dehydratase (2-methyl-trans-aconitate forming): acnD (DM76_4612).
3) 2-Methyl-trans-aconitate <=> (Z)-But-2-ene-1,2,3-tricarboxylate (R11264, EC 5.3.3.-). Catalysed by 2-methylaconitate isomerase: prpF (DM76_4613).
Alternative to steps 2-3: 2-Methylcitrate <=> (Z)-But-2-ene-1,2,3-tricarboxylate. 2-Methylcitrate <=> (Z)-But-2-ene-1,2,3-tricarboxylate + H2O (R04424, EC 4.2.1.79). Catalysed by 2-methylcitrate dehydratase: prpD (DM76_4027), DM76_4535.
4) (Z)-But-2-ene-1,2,3-tricarboxylate <=> (2S,3R)-3-Hydroxybutane-1,2,3-tricarboxylate. (2S,3R)-3-Hydroxybutane-1,2,3-tricarboxylate <=> (Z)-But-2-ene-1,2,3-tricarboxylate + H2O (R04425, EC 4.2.1.99). Catalysed by aconitate hydratase A / 2-methylisocitrate dehydratase: acnA (DM76_4028).
5) (2S,3R)-3-Hydroxybutane-1,2,3-tricarboxylate <=> Succinate. (2S,3R)-3-Hydroxybutane-1,2,3-tricarboxylate <=> Pyruvate + Succinate (R00409, EC 4.1.3.30). Catalysed by isocitrate/methylisocitrate lyase: aceA (DM76_215); methylisocitrate lyase: prpB (DM76_4610).
6) Succinate <=> Fumarate. Quinone + Succinate <=> Hydroquinone + Fumarate (R02164, EC 1.3.5.1). Catalysed by succinate dehydrogenase flavoprotein subunit: sdhA (DM76_4020); succinate dehydrogenase iron-sulfur subunit: DM76_4019, DM76_4495; succinate dehydrogenase cytochrome b subunit: sdhC (DM76_4022); succinate dehydrogenase membrane anchor subunit: sdhD (DM76_4021).
7) Fumarate <=> (S)-Malate. (S)-Malate <=> Fumarate + H2O (R01082, EC 4.2.1.2). Catalysed by fumarate hydratase, class I: DM76_4681; fumarate hydratase, class II: fumC (DM76_1862).
8) (S)-Malate <=> Oxaloacetate. (S)-Malate + NAD+ <=> Oxaloacetate + NADH + H+ (R00342, EC 1.1.1.37). Catalysed by malate dehydrogenase: mdh (DM76_4024).

## Reaction sequence 3
1) D-Fructose 6-phosphate + D-Glyceraldehyde 3-phosphate <=> D-Erythrose 4-phosphate + D-Xylulose 5-phosphate (R01067, EC 2.2.1.1). Catalysed by transketolase: DM76_251, DM76_252, tkt (DM76_644).
2) D-Erythrose 4-phosphate + D-Fructose 6-phosphate <=> Sedoheptulose 7-phosphate + D-Glyceraldehyde 3-phosphate. Sedoheptulose 7-phosphate + D-Glyceraldehyde 3-phosphate <=> D-Erythrose 4-phosphate + D-Fructose 6-phosphate (R08575, EC 2.2.1.2). Catalysed by transaldolase: DM76_2487.
3) Sedoheptulose 7-phosphate + D-Glyceraldehyde 3-phosphate <=> D-Ribose 5-phosphate + D-Xylulose 5-phosphate (R01641, EC 2.2.1.1). Catalysed by transketolase: DM76_251, DM76_252, tkt.
4) D-Xylulose 5-phosphate <=> D-Ribulose 5-phosphate. D-Ribulose 5-phosphate <=> D-Xylulose 5-phosphate (R01529, EC 5.1.3.1). Catalysed by ribulose-phosphate 3-epimerase: rpe (DM76_4813).
5) D-Ribulose 5-phosphate <=> D-Ribose 5-phosphate. D-Ribose 5-phosphate <=> D-Ribulose 5-phosphate (R01056, EC 5.3.1.6). Catalysed by ribose 5-phosphate isomerase A: rpiA (DM76_3093); ribose 5-phosphate isomerase B: rpiB (DM76_4663).

## Reaction sequence 4
1) 3,4-Dihydroxyphenylacetate <=> 2-Hydroxy-5-carboxymethylmuconate semialdehyde. 3,4-Dihydroxyphenylacetate + Oxygen <=> 2-Hydroxy-5-carboxymethylmuconate semialdehyde (R03303, EC 1.13.11.15). Catalysed by 3,4-dihydroxyphenylacetate 2,3-dioxygenase: hpaD (DM76_3361).
2) 2-Hydroxy-5-carboxymethylmuconate semialdehyde <=> 5-Carboxymethyl-2-hydroxymuconate. 2-Hydroxy-5-carboxymethylmuconate semialdehyde + NAD+ + H2O <=> 5-Carboxymethyl-2-hydroxymuconate + NADH + H+ (R04418, EC 1.2.1.60). Catalysed by 5-carboxymethyl-2-hydroxymuconic-semialdehyde dehydrogenase: hpaE (DM76_3360).
3) 5-Carboxymethyl-2-hydroxymuconate <=> 5-Carboxy-2-oxohept-3-enedioate (R04379, EC 5.3.3.10). Catalysed by 5-carboxymethyl-2-hydroxymuconate isomerase: DM76_3362.
4) 5-Carboxy-2-oxohept-3-enedioate <=> 2-Hydroxyhepta-2,4-dienedioate. 5-Carboxy-2-oxohept-3-enedioate <=> 2-Hydroxyhepta-2,4-dienedioate + CO2 (R04380, EC 4.1.1.68). Catalysed by 5-oxopent-3-ene-1,2,5-tricarboxylate decarboxylase / 2-hydroxyhepta-2,4-diene-1,7-dioate isomerase: hpaG (DM76_3358), hpaG (DM76_3359).
5) 2-Hydroxyhepta-2,4-dienedioate <=> 2-Oxohept-3-enedioate. 2-Oxohept-3-enedioate <=> 2-Hydroxyhepta-2,4-dienedioate (R04134, EC 5.3.3.-). Catalysed by 5-oxopent-3-ene-1,2,5-tricarboxylate decarboxylase / 2-hydroxyhepta-2,4-diene-1,7-dioate isomerase: hpaG.

## Reaction sequence 5
1) beta-D-Glucose 6-phosphate <=> D-Glucono-1,5-lactone 6-phosphate. beta-D-Glucose 6-phosphate + NADP+ <=> D-Glucono-1,5-lactone 6-phosphate + NADPH + H+ (R02736, EC 1.1.1.363, 1.1.1.49). Catalysed by glucose-6-phosphate 1-dehydrogenase: zwf (DM76_2312).
2) D-Glucono-1,5-lactone 6-phosphate <=> 6-Phospho-D-gluconate. D-Glucono-1,5-lactone 6-phosphate + H2O <=> 6-Phospho-D-gluconate (R02035, EC 3.1.1.31). Catalysed by 6-phosphogluconolactonase: DM76_2311; 6-phosphogluconolactonase: DM76_2501.
3) 6-Phospho-D-gluconate <=> 2-Dehydro-3-deoxy-6-phospho-D-gluconate. 6-Phospho-D-gluconate <=> 2-Dehydro-3-deoxy-6-phospho-D-gluconate + H2O (R02036, EC 4.2.1.12). Catalysed by phosphogluconate dehydratase: edd (DM76_622).
4) 2-Dehydro-3-deoxy-6-phospho-D-gluconate <=> D-Glyceraldehyde 3-phosphate + Pyruvate (R05605, EC 4.1.2.14). Catalysed by 2-dehydro-3-deoxyphosphogluconate aldolase / (4S)-4-hydroxy-2-oxoglutarate aldolase: eda (DM76_621).

## Reaction sequence 6
1) Sulfate <=> Adenylyl sulfate. ATP + Sulfate <=> Diphosphate + Adenylyl sulfate (R00529, EC 2.7.7.4). Catalysed by sulfate adenylyltransferase subunit 1: cysN (DM76_2004); sulfate adenylyltransferase subunit 2: cysD (DM76_2003), cysD (DM76_246).
2) Adenylyl sulfate <=> 3'-Phosphoadenylyl sulfate. ATP + Adenylyl sulfate <=> ADP + 3'-Phosphoadenylyl sulfate (R00509, EC 2.7.1.25). Catalysed by adenylylsulfate kinase: cysC (DM76_1982), cysC (DM76_263), cysC (DM76_4255).
3) 3'-Phosphoadenylyl sulfate <=> Sulfite. Thioredoxin + 3'-Phosphoadenylyl sulfate <=> Thioredoxin disulfide + Sulfite + Adenosine 3',5'-bisphosphate (R02021, EC 1.8.4.8). Catalysed by phosphoadenosine phosphosulfate reductase: DM76_2002.
4) Sulfite <=> Hydrogen sulfide. Hydrogen sulfide + 3 NADP+ + 3 H2O <=> Sulfite + 3 NADPH + 3 H+ (R00858, EC 1.8.1.2). Catalysed by sulfite reductase (NADPH) flavoprotein alpha-component: DM76_3530, DM76_3612; sulfite reductase (NADPH) hemoprotein beta-component: DM76_2000, DM76_2690.

## Reaction sequence 7
1) Catechol <=> cis,cis-Muconate. Catechol + Oxygen <=> cis,cis-Muconate (R00817, EC 1.13.11.1). Catalysed by catechol 1,2-dioxygenase: catA (DM76_4215).
2) cis,cis-Muconate <=> (S)-5-Oxo-2,5-dihydrofuran-2-acetate (R06989, EC 5.5.1.1). Catalysed by muconate cycloisomerase: DM76_4214.
3) (S)-5-Oxo-2,5-dihydrofuran-2-acetate <=> 2-Oxo-2,3-dihydrofuran-5-acetate (R06990, EC 5.3.3.4). Catalysed by muconolactone D-isomerase: catC (DM76_4216).
4) 2-Oxo-2,3-dihydrofuran-5-acetate <=> 3-Oxoadipate. 2-Oxo-2,3-dihydrofuran-5-acetate + H2O <=> 3-Oxoadipate (R02991, EC 3.1.1.24). Catalysed by 3-oxoadipate enol-lactonase: pcaD (DM76_4345).

## Reaction sequence 8
1) Nitrate <=> Nitrite. Nitrite + Acceptor + H2O <=> Nitrate + Reduced acceptor (R00798, EC 1.7.99.-). Catalysed by nitrate reductase / nitrite oxidoreductase, alpha subunit: DM76_2203; nitrate reductase / nitrite oxidoreductase, beta subunit: narH (DM76_2202); assimilatory nitrate reductase catalytic subunit: DM76_1041; nitrate reductase gamma subunit: narI (DM76_2200).
2) Nitrite <=> Ammonia. Ammonia + 3 NAD+ + 2 H2O <=> Nitrite + 3 NADH + 3 H+ (R00787, EC 1.7.1.15, 1.7.1.4). Catalysed by nitrite reductase (NADH) large subunit: nirB (DM76_3528); nitrite reductase (NADH) small subunit: nirD (DM76_3529); nitrite reductase [NAD(P)H] small subunit: DM76_1042; nitrite reductase [NAD(P)H] large subunit: nirB (DM76_1043). Alternatively: Ammonia + 3 NADP+ + 2 H2O <=> Nitrite + 3 NADPH + 3 H+ (R00789, EC 1.7.1.4). Catalysed by nitrite reductase [NAD(P)H] small subunit: DM76_1042; nitrite reductase [NAD(P)H] large subunit: nirB.

## Reaction sequence 9
1) Anthranilate <=> Catechol. Anthranilate + Oxygen + NADH + H+ <=> Catechol + Ammonia + CO2 + NAD+ (R00823, EC 1.14.12.1). Catalysed by anthranilate 1,2-dioxygenase large subunit: DM76_4211; anthranilate 1,2-dioxygenase small subunit: DM76_4210; anthranilate 1,2-dioxygenase ferredoxin component: ndoA (DM76_4209); anthranilate 1,2-dioxygenase ferredoxin reductase component: DM76_4208. Alternatively: Anthranilate + Oxygen + NADPH + H+ <=> Catechol + Ammonia + CO2 + NADP+ (R00825, EC 1.14.12.1). Catalysed by anthranilate 1,2-dioxygenase large subunit: DM76_4211; anthranilate 1,2-dioxygenase small subunit: DM76_4210; anthranilate 1,2-dioxygenase ferredoxin component: ndoA; anthranilate 1,2-dioxygenase ferredoxin reductase component: DM76_4208.

## Reaction sequence 10
1) Acetyl-CoA <=> Acetyl phosphate. Acetyl-CoA + Orthophosphate <=> CoA + Acetyl phosphate (R00230, EC 2.3.1.8). Catalysed by phosphate acetyltransferase: DM76_4285.
2) Acetyl phosphate <=> Acetate. ATP + Acetate <=> ADP + Acetyl phosphate (R00315, EC 2.7.2.1). Catalysed by acetate kinase: ackA (DM76_4286).

## Reaction sequence 11 (genes listed for only part of it)
1) CO2 + D-Ribulose 1,5-bisphosphate <=> 3-Phospho-D-glycerate. Reaction R00024. No gene is listed for this step.
2) 3-Phospho-D-glycerate <=> 3-Phospho-D-glyceroyl phosphate. ATP + 3-Phospho-D-glycerate <=> ADP + 3-Phospho-D-glyceroyl phosphate (R01512, EC 2.7.2.3). Catalysed by phosphoglycerate kinase: DM76_1668.
3) 3-Phospho-D-glyceroyl phosphate <=> D-Glyceraldehyde 3-phosphate. D-Glyceraldehyde 3-phosphate + Orthophosphate + NAD+ <=> 3-Phospho-D-glyceroyl phosphate + NADH + H+ (R01061, EC 1.2.1.12). Catalysed by glyceraldehyde 3-phosphate dehydrogenase (phosphorylating): gap (DM76_643).
4) D-Glyceraldehyde 3-phosphate <=> Glycerone phosphate (R01015, EC 5.3.1.1). Catalysed by triosephosphate isomerase (TIM): tpiA (DM76_2589).
5) D-Glyceraldehyde 3-phosphate + Glycerone phosphate <=> D-Fructose 1,6-bisphosphate. D-Fructose 1,6-bisphosphate <=> Glycerone phosphate + D-Glyceraldehyde 3-phosphate (R01068, EC 4.1.2.13). Catalysed by fructose-bisphosphate aldolase, class II: fba (DM76_1670).
6) D-Fructose 1,6-bisphosphate <=> D-Fructose 6-phosphate. D-Fructose 1,6-bisphosphate + H2O <=> D-Fructose 6-phosphate + Orthophosphate (R00762, EC 3.1.3.11). Catalysed by fructose-1,6-bisphosphatase I: DM76_1773.
7) D-Fructose 6-phosphate + D-Glyceraldehyde 3-phosphate <=> D-Erythrose 4-phosphate + D-Xylulose 5-phosphate. Reaction R01067 (DM76_251, DM76_252, tkt), as in step 1 of reaction sequence 3.
8) D-Erythrose 4-phosphate + Glycerone phosphate <=> Sedoheptulose 1,7-bisphosphate. Sedoheptulose 1,7-bisphosphate <=> Glycerone phosphate + D-Erythrose 4-phosphate (R01829, EC 4.1.2.13). Catalysed by fructose-bisphosphate aldolase, class II: fba.
9) From the product of step 7: D-Erythrose 4-phosphate + D-Fructose 6-phosphate <=> Sedoheptulose 7-phosphate + D-Glyceraldehyde 3-phosphate. Reaction R08575 (DM76_2487), as in step 2 of reaction sequence 3.
10) From the product of step 8: Sedoheptulose 1,7-bisphosphate <=> Sedoheptulose 7-phosphate. Reaction R01845. No gene is listed for this step.
11) Sedoheptulose 7-phosphate + D-Glyceraldehyde 3-phosphate <=> D-Ribose 5-phosphate + D-Xylulose 5-phosphate. Reaction R01641 (DM76_251, DM76_252, tkt), as in step 3 of reaction sequence 3.
12) D-Ribose 5-phosphate <=> D-Ribulose 5-phosphate. Reaction R01056 (rpiA, rpiB), as in step 5 of reaction sequence 3.
13) From the product of step 11: D-Xylulose 5-phosphate <=> D-Ribulose 5-phosphate. Reaction R01529 (rpe), as in step 4 of reaction sequence 3.
14) D-Ribulose 5-phosphate <=> D-Ribulose 1,5-bisphosphate. Reaction R01523. No gene is listed for this step.

## Reaction sequence 12 (genes listed for only part of it)
1) beta-D-Glucose 6-phosphate <=> D-Glucono-1,5-lactone 6-phosphate. Reaction R02736 (zwf), as in step 1 of reaction sequence 5. Alternatively: beta-D-Glucose 6-phosphate + NAD+ <=> D-Glucono-1,5-lactone 6-phosphate + NADH + H+ (R10907, EC 1.1.1.363). Catalysed by glucose-6-phosphate 1-dehydrogenase: zwf.
2) D-Glucono-1,5-lactone 6-phosphate <=> 6-Phospho-D-gluconate. Reaction R02035 (DM76_2311, DM76_2501), as in step 2 of reaction sequence 5.
3) 6-Phospho-D-gluconate <=> D-Ribulose 5-phosphate. Reaction R01528 or R10221. No gene is listed for this step.
4) D-Ribulose 5-phosphate <=> D-Xylulose 5-phosphate. Reaction R01529 (rpe), as in step 4 of reaction sequence 3.
5) From the product of step 3: D-Ribulose 5-phosphate <=> D-Ribose 5-phosphate. Reaction R01056 (rpiA, rpiB), as in step 5 of reaction sequence 3.
6) D-Ribose 5-phosphate + D-Xylulose 5-phosphate <=> Sedoheptulose 7-phosphate + D-Glyceraldehyde 3-phosphate. Reaction R01641 (DM76_251, DM76_252, tkt), as in step 3 of reaction sequence 3.
7) Sedoheptulose 7-phosphate + D-Glyceraldehyde 3-phosphate <=> D-Erythrose 4-phosphate + D-Fructose 6-phosphate. Reaction R08575 (DM76_2487), as in step 2 of reaction sequence 3.
8) D-Erythrose 4-phosphate + D-Xylulose 5-phosphate <=> D-Fructose 6-phosphate + D-Glyceraldehyde 3-phosphate. Reaction R01067 (DM76_251, DM76_252, tkt), as in step 1 of reaction sequence 3.
9) D-Fructose 6-phosphate <=> alpha-D-Glucose 6-phosphate. alpha-D-Glucose 6-phosphate <=> D-Fructose 6-phosphate (R13199, EC 5.3.1.9). Catalysed by glucose-6-phosphate isomerase: DM76_65.
10) alpha-D-Glucose 6-phosphate <=> beta-D-Glucose 6-phosphate (R02739, EC 5.3.1.9). Catalysed by glucose-6-phosphate isomerase: DM76_65.

## Reaction sequence 13 (genes listed for only part of it)
1) Acetyl-CoA <=> Pyruvate. Reaction R01196 or R10866. No gene is listed for this step.
2) Pyruvate <=> Phosphoenolpyruvate. ATP + Pyruvate + H2O <=> AMP + Phosphoenolpyruvate + Orthophosphate (R00199, EC 2.7.9.2). Catalysed by pyruvate, water dikinase: ppsA (DM76_164).
3) Phosphoenolpyruvate <=> Oxaloacetate. Orthophosphate + Oxaloacetate <=> H2O + Phosphoenolpyruvate + CO2 (R00345, EC 4.1.1.31). Catalysed by phosphoenolpyruvate carboxylase: DM76_2149.
4) Oxaloacetate <=> (S)-Malate. Reaction R00342 (mdh), as in step 8 of reaction sequence 2.
5) (S)-Malate <=> Fumarate. Reaction R01082 (DM76_4681, fumC), as in step 7 of reaction sequence 2.
6) Fumarate <=> Succinate. Reaction R02164 (sdhA, DM76_4019, DM76_4495, sdhC, sdhD), as in step 6 of reaction sequence 2.
7) Succinate <=> Succinyl-CoA. ATP + Succinate + CoA <=> ADP + Orthophosphate + Succinyl-CoA (R00405, EC 6.2.1.5). Catalysed by succinyl-CoA synthetase alpha subunit: sucD (DM76_1646); succinyl-CoA synthetase beta subunit: sucC (DM76_1647).
8) Succinyl-CoA <=> 2-Oxoglutarate. Reaction R01197. No gene is listed for this step.
9) 2-Oxoglutarate <=> Isocitrate. Isocitrate + NADP+ <=> 2-Oxoglutarate + CO2 + NADPH + H+ (R00267, EC 1.1.1.42). Catalysed by isocitrate dehydrogenase: icd (DM76_1753).
10) Isocitrate <=> cis-Aconitate. Isocitrate <=> cis-Aconitate + H2O (R01900, EC 4.2.1.3). Catalysed by aconitate hydratase: acnA.
11) cis-Aconitate <=> Citrate. Citrate <=> cis-Aconitate + H2O (R01325, EC 4.2.1.3). Catalysed by aconitate hydratase: acnA.
12) Citrate <=> (3S)-Citryl-CoA. Reaction R01322. No gene is listed for this step.
13) (3S)-Citryl-CoA <=> Oxaloacetate + Acetyl-CoA. Reaction R00354. No gene is listed for this step.

## Reaction sequence 14 (genes listed for only part of it)
1) Phenylacetic acid <=> Phenylacetyl-CoA. ATP + Phenylacetic acid + CoA <=> AMP + Diphosphate + Phenylacetyl-CoA (R02539, EC 6.2.1.30). Catalysed by phenylacetate-CoA ligase: paaF (DM76_4817).
2) Phenylacetyl-CoA <=> 2-(1,2-Epoxy-1,2-dihydrophenyl)acetyl-CoA. Phenylacetyl-CoA + Oxygen + NADPH + H+ <=> 2-(1,2-Epoxy-1,2-dihydrophenyl)acetyl-CoA + H2O + NADP+ (R09838, EC 1.14.13.149). Catalysed by ring-1,2-phenylacetyl-CoA epoxidase subunit PaaA: DM76_1334; ring-1,2-phenylacetyl-CoA epoxidase subunit PaaB: DM76_1335; ring-1,2-phenylacetyl-CoA epoxidase subunit PaaC: DM76_1336; ring-1,2-phenylacetyl-CoA epoxidase subunit PaaD: DM76_1337; ring-1,2-phenylacetyl-CoA epoxidase subunit PaaE: DM76_1338.
3) 2-(1,2-Epoxy-1,2-dihydrophenyl)acetyl-CoA <=> 2-Oxepin-2(3H)-ylideneacetyl-CoA (R09837, EC 5.3.3.18). Catalysed by 2-(1,2-epoxy-1,2-dihydrophenyl)acetyl-CoA isomerase: paaB (DM76_4819).
4) 2-Oxepin-2(3H)-ylideneacetyl-CoA <=> 3-Oxo-5,6-dehydrosuberyl-CoA semialdehyde. Reaction R09836. No gene is listed for this step.
5) 3-Oxo-5,6-dehydrosuberyl-CoA semialdehyde <=> 3-Oxo-5,6-dehydrosuberyl-CoA. Reaction R09820. No gene is listed for this step.
6) 3-Oxo-5,6-dehydrosuberyl-CoA <=> 5-Carboxy-2-pentenoyl-CoA. 3-Oxo-5,6-dehydrosuberyl-CoA + CoA <=> 5-Carboxy-2-pentenoyl-CoA + Acetyl-CoA (R09839, EC 2.3.1.223). Catalysed by 2-(1,2-epoxy-1,2-dihydrophenyl)acetyl-CoA isomerase: paaB.
7) 5-Carboxy-2-pentenoyl-CoA <=> (3S)-3-Hydroxyadipyl-CoA. 5-Carboxy-2-pentenoyl-CoA + H2O <=> (3S)-3-Hydroxyadipyl-CoA (R06942, EC 4.2.1.17). Catalysed by enoyl-CoA hydratase: DM76_4822; 3-hydroxyacyl-CoA dehydrogenase / enoyl-CoA hydratase / 3-hydroxybutyryl-CoA epimerase: DM76_1150.
8) (3S)-3-Hydroxyadipyl-CoA <=> 3-Oxoadipyl-CoA. (3S)-3-Hydroxyadipyl-CoA + NAD+ <=> 3-Oxoadipyl-CoA + NADH + H+ (R06941, EC 1.1.1.35). Catalysed by 3-hydroxyacyl-CoA dehydrogenase / enoyl-CoA hydratase / 3-hydroxybutyryl-CoA epimerase: DM76_1150.
9) 3-Oxoadipyl-CoA <=> Succinyl-CoA. Succinyl-CoA + Acetyl-CoA <=> CoA + 3-Oxoadipyl-CoA (R00829, EC 2.3.1.16, 2.3.1.174). Catalysed by acetyl-CoA acyltransferase: DM76_1581; 3-oxoadipyl-CoA thiolase: pcaF (DM76_4820).

## Reaction sequence 15
1) Nitrate <=> Nitrite. Reaction R00798 (DM76_2203, narH, DM76_1041, narI), as in step 1 of reaction sequence 8.
2) Nitrite <=> Nitric oxide. Nitric oxide + H2O + Ferricytochrome c <=> Nitrite + Ferrocytochrome c + H+ (R00783, EC 1.7.2.1). Catalysed by nitrite reductase (NO-forming): DM76_3599, nirK (DM76_3638). Alternatively: Nitric oxide + H2O + Oxidized azurin <=> Nitrite + Reduced azurin + H+ (R00785, EC 1.7.2.1). Catalysed by nitrite reductase (NO-forming): DM76_3599, nirK.
3) Nitric oxide <=> Nitrous oxide. 2 Nitric oxide + 2 Ferrocytochrome c + 2 H+ <=> Nitrous oxide + 2 Ferricytochrome c + H2O (R00294, EC 1.7.2.5). Catalysed by nitric oxide reductase subunit B: DM76_1979, DM76_3598.
4) Nitrous oxide <=> Nitrogen. Nitrogen + 2 Ferricytochrome c + H2O <=> Nitrous oxide + 2 Ferrocytochrome c + 2 H+ (R02804, EC 1.7.2.4). Catalysed by nitrous-oxide reductase: nosZ (DM76_2852).

## Reaction sequence 16 (genes listed for only part of it)
1) L-Aspartate <=> 4-Phospho-L-aspartate. ATP + L-Aspartate <=> ADP + 4-Phospho-L-aspartate (R00480, EC 2.7.2.4). Catalysed by aspartate kinase: DM76_274.
2) 4-Phospho-L-aspartate <=> L-Aspartate 4-semialdehyde. L-Aspartate 4-semialdehyde + Orthophosphate + NADP+ <=> 4-Phospho-L-aspartate + NADPH + H+ (R02291, EC 1.2.1.11). Catalysed by aspartate-semialdehyde dehydrogenase: asd (DM76_4000).
3) L-Aspartate 4-semialdehyde <=> L-2,4-Diaminobutanoate. L-Glutamate + L-Aspartate 4-semialdehyde <=> 2-Oxoglutarate + L-2,4-Diaminobutanoate (R06977, EC 2.6.1.76). Catalysed by diaminobutyrate-2-oxoglutarate transaminase: DM76_1023, DM76_3927.
4) L-2,4-Diaminobutanoate <=> N(gamma)-Acetyldiaminobutyrate. Reaction R06978. No gene is listed for this step.
5) N(gamma)-Acetyldiaminobutyrate <=> Ectoine. Reaction R06979. No gene is listed for this step.

## Reaction sequence 17 (genes listed for only part of it)
1) D-Galacturonate <=> D-Tagaturonate. Reaction R01983. No gene is listed for this step.
2) D-Tagaturonate <=> D-Altronate. Reaction R02555. No gene is listed for this step.
3) D-Altronate <=> 2-Dehydro-3-deoxy-D-gluconate. D-Altronate <=> 2-Dehydro-3-deoxy-D-gluconate + H2O (R01540, EC 4.2.1.7). Catalysed by altronate dehydratase small subunit: DM76_3741; altronate dehydratase large subunit: DM76_3740.
4) 2-Dehydro-3-deoxy-D-gluconate <=> 2-Dehydro-3-deoxy-6-phospho-D-gluconate. ATP + 2-Dehydro-3-deoxy-D-gluconate <=> ADP + 2-Dehydro-3-deoxy-6-phospho-D-gluconate (R01541, EC 2.7.1.45). Catalysed by 2-dehydro-3-deoxygluconokinase: DM76_2819, DM76_3149.
5) 2-Dehydro-3-deoxy-6-phospho-D-gluconate <=> Pyruvate + D-Glyceraldehyde 3-phosphate. Reaction R05605 (eda), as in step 4 of reaction sequence 5.

## Reaction sequence 18 (genes listed for only part of it)
1) S,S-Dimethyl-beta-propiothetin <=> 3-(Methylthio)propanoate. Reaction R10333. No gene is listed for this step.
2) 3-(Methylthio)propanoate <=> 3-(Methylthio)propanoyl-CoA. ATP + 3-(Methylthio)propanoate + CoA <=> AMP + Diphosphate + 3-(Methylthio)propanoyl-CoA (R10820, EC 6.2.1.44). Catalysed by 3-(methylthio)propionyl---CoA ligase: DM76_3390, DM76_55.
3) 3-(Methylthio)propanoyl-CoA <=> 3-(Methylthio)acryloyl-CoA. 3-(Methylthio)propanoyl-CoA + Acceptor <=> 3-(Methylthio)acryloyl-CoA + Reduced acceptor (R11130, EC 1.3.99.41). Catalysed by 3-(methylsulfanyl)propanoyl-CoA dehydrogenase: DM76_1579, DM76_1825.
4) 3-(Methylthio)acryloyl-CoA <=> Methanethiol + Acetaldehyde. Reaction R10936. No gene is listed for this step.

## Further reactions
Acetyl-CoA <=> Malonyl-CoA. ATP + Acetyl-CoA + HCO3- <=> ADP + Orthophosphate + Malonyl-CoA (R00742, EC 6.4.1.2). Catalysed by acetyl-CoA carboxylase, biotin carboxylase subunit: accC (DM76_4599), accC (DM76_675); acetyl-CoA carboxylase carboxyl transferase subunit alpha: accA (DM76_276); acetyl-CoA carboxylase carboxyl transferase subunit beta: accD (DM76_3993); acetyl-CoA carboxylase biotin carboxyl carrier protein: DM76_4600, accB (DM76_674).

This pathway is Microbial metabolism in diverse environments - Burkholderia mallei BMQ.
KEGG pathway bmaq01120
Class: Pathway map
